Organism: Saccharomyces cerevisiae S288C
Source: YMDB

Reactions of these enzymes among the pathway's metabolites
1. PA(10:0/15:1(9Z)) + Hydrogen Ion + Cytidine triphosphate => Pyrophosphate + CDP-DG(10:0/15:1(9Z)); enzyme: Phosphatidate cytidylyltransferase (CDS1), Phosphatidate cytidylyltransferase, mitochondrial (TAM41)
2. CDP-DG(10:0/15:1(9Z)) + Glycerol 3-phosphate => PGP(16:0/16:0) + Hydrogen Ion + Cytidine monophosphate; enzyme: CDP-diacylglycerol--glycerol-3-phosphate 3-phosphatidyltransferase (PGS1)
3. PGP(16:0/16:0) + water => phosphate + PG(16:0/16:0); enzyme: Phosphatidylglycerophosphatase GEP4, mitochondrial (GEP4)
4. PG(16:0/16:0) + CDP-DG(20:1(13Z)/25:0) => Cytidine monophosphate + Hydrogen Ion + CL(10:0/15:1(9Z)/20:1(13Z)/25:0); enzyme: Cardiolipin synthase (CRD1)
5. CL(10:0/15:1(9Z)/20:1(13Z)/25:0) => 1-MLCL(0:0/10:0/15:1(9Z)/20:1(13Z)); enzyme: Cld1p (N1P9W4)
6. 2-MLCL(16:0/16:0/16:0/0:0) => CL(10:0/15:1(9Z)/20:1(13Z)/25:0); enzyme: Taz1p (N1NWI7)

Proteins
Probable 1-acyl-sn-glycerol-3-phosphate acyltransferase (SLC1, YDL052C, P33333); Glycerol-3-phosphate O-acyltransferase 1 (GPT1, YBL011W, P32784); Glycerol-3-phosphate O-acyltransferase 2 (GPT2, YKR067W, P36148); Lysophospholipid acyltransferase (ALE1, YOR175C, Q08548); CDP-diacylglycerol--glycerol-3-phosphate 3-phosphatidyltransferase (PGS1, YCL004W, P25578); Phosphatidate cytidylyltransferase (CDS1, YBR029C, P38221); Cardiolipin synthase (CRD1, YDL142C, Q07560); Lipase 5 (TGL5, YOR081C, Q12043); Lipase 4 (TGL4, YKR089C, P36165); Phosphatidylglycerophosphatase GEP4, mitochondrial (GEP4, YHR100C, P38812); Taz1p (N1NWI7); Cld1p (N1P9W4); Mitochondrial distribution and morphology protein 35 (MDM35, YKL053C-A, O60200); Mitochondrial distribution and morphology protein 10 (MDM10, YAL010C, P18409); Maintenance of mitochondrial morphology protein 1 (MMM1, YLL006W, P41800); Mitochondrial distribution and morphology protein 34 (MDM34, YGL219C, P53083); Phosphatidate cytidylyltransferase, mitochondrial (TAM41, YGR046W, P53230); Protein UPS1, mitochondrial (UPS1, YLR193C, Q05776); Lysophosphatidic acid:oleoyl-CoA acyltransferase 1 (LOA1, YPR139C, Q06508); Mitochondrial distribution and morphology protein 12 (MDM12, YOL009C, Q92328)

Metabolites
Coenzyme A; Glycerol 3-phosphate; Pyrophosphate; LPA(16:0/0:0); Cytidine triphosphate; Palmityl-CoA; Dihydroxyacetone phosphate; Cytidine monophosphate; NADPH; NADP; hexadec-2-enoyl-CoA; palmitoyl-CoA; hydron; water; phosphate; PA(16:0/16:1(9Z)); CL(10:0/15:1(9Z)/20:1(13Z)/25:0); 1-MLCL(0:0/10:0/15:1(9Z)/20:1(13Z)); 2-MLCL(16:0/16:0/16:0/0:0); CDP-DG(10:0/15:1(9Z)); CDP-DG(20:1(13Z)/25:0); PA(10:0/15:1(9Z)); PGP(16:0/16:0); PG(16:0/16:0); Glycerone phosphate

Pathway: Cardiolipin Biosynthesis CL(10:0/15:1(9Z)/20:1(13Z)/25:0) (PW005136)